Cardiolipin Biosynthesis CL(8:0/22:0/i-22:0/a-25:0) (SMP0339679)

Organism: Mus musculus
Category: Metabolite Pathway / Metabolic

Description
Cardiolipin (CL) is an important component of the inner mitochondrial membrane where it constitutes about 20% of the total lipid composition. It is essential for the optimal function of numerous enzymes that are involved in mitochondrial energy metabolism (Wikipedia). Cardiolipin biosynthesis occurs mainly in the mitochondria, but there also exists an alternative synthesis route for CDP-diacylglycerol that takes place in the endoplasmic reticulum. This second route may supplement this pathway. All membrane-localized enzymes are coloured dark green in the image. First, dihydroxyacetone phosphate (or glycerone phosphate) from glycolysis is used by the cytosolic enzyme glycerol-3-phosphate dehydrogenase [NAD(+)] to synthesize sn-glycerol 3-phosphate. Second, the mitochondrial outer membrane enzyme glycerol-3-phosphate acyltransferase esterifies an acyl-group to the sn-1 position of sn-glycerol 3-phosphate to form 1-acyl-sn-glycerol 3-phosphate (lysophosphatidic acid or LPA). Third, the enzyme 1-acyl-sn-glycerol-3-phosphate acyltransferase converts LPA into phosphatidic acid (PA or 1,2-diacyl-sn-glycerol 3-phosphate) by esterifying an acyl-group to the sn-2 position of the glycerol backbone. PA is then transferred to the inner mitochondrial membrane to continue cardiolipin synthesis. Fourth, magnesium-dependent phosphatidate cytidylyltransferase catalyzes the conversion of PA into CDP-diacylglycerol. Fifth, CDP-diacylglycerol--glycerol-3-phosphate 3-phosphatidyltransferase synthesizes phosphatidylglycerophosphate (PGP). Sixth, phosphatidylglycerophosphatase and protein-tyrosine phosphatase dephosphorylates PGP to form phosphatidylglycerol (PG). Last, cardiolipin synthase catalyzes the synthesis of cardiolipin by transferring a phosphatidyl group from a second CDP-diacylglycerol to PG. It requires a divalent metal cation cofactor.

References
PMID 3027100, PMID 3755721, PMID 3015943, PMID 1721057, PMID 16682971, PMID 16141072